Path2Models BMID000000142091: Polyketide sugar unit biosynthesis
Organism: Natronobacterium gregoryi (strain ATCC 43098 / CCM 3738 / NCIMB 2189 / SP2)
1 reaction and 2 genes.
The model assigns no subsystems; reactions are grouped by the KEGG pathway of their KEGG reaction, so a group may be only a fragment of its pathway. Arrows are two-way because the pipeline did not curate directions.

reaction | equation | compartment | EC | gene rule | PMID
dTTP:alpha-D-glucose-1-phosphate thymidylyltransferase | H(+) + diphosphate(3-) + dTDP-alpha-D-glucose <=> H(+) + dTTP(3-) + alpha-D-glucose 1-phosphate(2-) | intracellular | 2.7.7.24, 2.7.7.33 | NATGR_RS04415 or aglF | -